Glycine and Serine Metabolism in an organism or community that the file does not name
Subsystem of SRR9274569.asm1 (Gibbons-Lab/2021_microbiome_course_data), a genome-scale metabolic model of an organism or community that the file does not name. It holds 13 reactions and 15 genes.
The model file names no subsystems; reactions are grouped by the subsystem or pathway that their identifiers have in BiGG, VMH, KEGG or MetaCyc, so a group may be only a fragment of its pathway.

reaction | equation | compartment | EC | gene rule | PMID
4HTHRA: 4-hydroxy-L-threonine aldolase | 4-Hydroxy-L-threonine <-> Glycolaldehyde + Glycine | cytosol | - | - | -
GHMT2r: Glycine hydroxymethyltransferase, reversible | L-Serine + 5,6,7,8-Tetrahydrofolate <-> Glycine + H2O + 5,10-Methylenetetrahydrofolate | cytosol | 2.1.2.1 | k141_35_6 or k141_41_12 | -
AHGDx: (S)-alpha-hydroxyglutarate dehydrogenase | (S)-2-Hydroxyglutarate + NAD+ <-> 2-Oxoglutarate + H+ + NADH | cytosol | 1.1.1.272, 1.1.1.399 | k141_35_235 | -
GLYCK2: Glycerate kinase | ATP + (R)-Glycerate -> D-Glycerate 2-phosphate + ADP + H+ | cytosol | 2.7.1.165, 2.7.1.31 | k141_19_6 | -
HSDxi: Homoserine dehydrogenase  NADH   irreversible | L-Aspartate 4-semialdehyde + H+ + NADH -> L-Homoserine + NAD+ | cytosol | 1.1.1.3 | k141_31_23 | -
PGCD: Phosphoglycerate dehydrogenase | 3-Phospho-D-glycerate + NAD+ -> 3-Phosphohydroxypyruvate + H+ + NADH | cytosol | 1.1.1.95 | k141_35_235 or k141_35_79 or k141_39_323 | -
PSERT: Phosphoserine transaminase | 3-Phosphohydroxypyruvate + L-Glutamate -> 2-Oxoglutarate + O-Phospho-L-serine | cytosol | 2.6.1.52 | k141_39_399 | -
PSP_L: Phosphoserine phosphatase (L-serine) | H2O + O-Phospho-L-serine -> Phosphate + L-Serine | cytosol | 3.1.3.3 | k141_39_565 or k141_41_35 or (k141_39_50 and k141_39_565) | -
SERD_L: L-serine deaminase | L-Serine -> Ammonium + Pyruvate | cytosol | 4.3.1.15, 4.3.1.17, 4.3.1.19 | k141_29_2 or k141_36_34 | -
PSP_Lpp: Phospho-L-serine phosphatase (periplasmic) | H2O + O-Phospho-L-serine -> Phosphate + L-Serine | periplasm | 3.1.3.3 | k141_32_31 | -
SARCOX: Sarcosine oxidase | H2O + O2 + Sarcosine -> Formaldehyde + Glycine + Hydrogen peroxide | cytosol | 1.5.3.1 | - | -
SERD_D: D-serine deaminase | D-Serine -> Ammonium + Pyruvate | cytosol | 4.3.1.18 | k141_36_34 | -
THRD: L-threonine dehydrogenase | NAD+ + L-Threonine -> L-2-Amino-3-oxobutanoate + H+ + NADH | cytosol | 1.1.1.103 | k141_39_418 | -

Genes: k141_35_235, k141_35_6, k141_41_12, k141_19_6, k141_31_23, k141_35_79, k141_39_323, k141_39_399, k141_39_565, k141_41_35, k141_39_50, k141_32_31, k141_36_34, k141_29_2, k141_39_418